Nucleotide Metabolism in Mycobacterium vanbaalenii PYR 1
Subsystem of EMBL GEMs Mycobacterium vanbaalenii PYR 1, a genome-scale metabolic model of Mycobacterium vanbaalenii PYR 1. It holds 3 reactions and 3 genes.
The model file names no subsystems; reactions are grouped by the subsystem or pathway that their identifiers have in BiGG, VMH, KEGG or MetaCyc, so a group may be only a fragment of its pathway.

1. Adenylate kinase (Inorganic triphosphate), EC 2.7.4.3
   AMP + Inorganic triphosphate <=> ADP + Diphosphate  (cytosol)
   Genes: WP_011778611.1

2. CTP synthase  NH3, EC 6.3.4.2
   ATP + Ammonium + UTP => ADP + CTP + 2 H+ + Phosphate  (cytosol)
   Genes: WP_011780486.1

3. 5-Methylcytosine aminohydrolase, EC 3.5.4.1
   H+ + H2O + 5-Methylcytosine <=> Ammonium + Thymine  (cytosol)
   Genes: WP_036375939.1